filtered-Reactions.tbl (DriesClose/Validation-PaRMMoSaHN): carbon tetrachloride degradation II
Organism: an organism or community that the file does not name
3 reactions and 7 genes.

1. Formate:NADP+ oxidoreductase (rxn00103_c0), EC 1.17.1.10
   NADP + Formate → CO2 + NADPH  (cytosol)
   Genes: OCPOBL_03960 and (OCPOBL_18810 or OCPOBL_26950)

2. carbon monoxide dehydrogenase/acetyl-CoA synthase (CODH/ACS) (rxn15962_c0), EC 2.3.1.169
   H+ + Acetyl-CoA + H4MPT → CoA + CO + 5-Methyl-H4MPT  (cytosol)
   Genes: OCPOBL_05540 or OCPOBL_06090 or OCPOBL_06965 or OCPOBL_05550

3. carbon-monoxide,water:ferredoxin oxidoreductase (rxn07189_c0), EC 1.2.7.4
   H2O + 2 Oxidizedferredoxin + CO ⇌ CO2 + 3 H+ + 2 Reducedferredoxin  (cytosol)
   Genes: OCPOBL_05540 or OCPOBL_06090 or OCPOBL_06965

Genes: OCPOBL_03960, OCPOBL_18810, OCPOBL_26950, OCPOBL_05540, OCPOBL_06090, OCPOBL_06965, OCPOBL_05550